One subsystem of AGORA2 Salmonella enterica subsp enterica serovar Pomona str ATCC 10729, a genome-scale metabolic model of Salmonella enterica subsp enterica serovar Pomona str ATCC 10729, version 2.01: 4 reactions and 2 genes.

reaction | equation | compartment | EC | gene rule | PMID
Coniferyl aldehyde:NADP oxidoreductase | Coniferaldehyde + H2O + NADP+ <=> Ferulate + 2 H+ + NADPH | cytosol | - | WP_000173208.1 or SEEPO729_RS10000 | -
Coniferyl aldehyde:NAD oxidoreductase | Coniferaldehyde + H2O + NAD+ <=> Ferulate + 2 H+ + NADH | cytosol | - | SEEPO729_RS10000 or WP_000173208.1 | -
sinapoyl aldehyde:NADP oxidoreductase | H2O + NADP+ + Sinapaldehyde <=> 2 H+ + NADPH + Sinapate | cytosol | - | SEEPO729_RS10000 or WP_000173208.1 | -
sinapoyl aldehyde:NAD oxidoreductase | H2O + NAD+ + Sinapaldehyde <=> 2 H+ + NADH + Sinapate | cytosol | - | WP_000173208.1 or SEEPO729_RS10000 | -

Genes: WP_000173208.1, SEEPO729_RS10000

Subsystem: Phenylpropanoid biosynthesis